Path2Models BMID000000141388: Arginine and proline metabolism
Organism: Achromobacter xylosoxidans (strain A8)
65 reactions and 155 genes.
The model assigns no subsystems; reactions are grouped by the KEGG pathway of their KEGG reaction, so a group may be only a fragment of its pathway. Arrows are two-way because the pipeline did not curate directions.

reaction | equation | compartment | EC | gene rule | PMID
L-Glutamate:ammonia ligase (ADP-forming) | H(+) + L-glutamine zwitterion + ADP + phosphate <-> NH4(+) + ATP + L-glutamate | intracellular | 6.3.1.2 | AXYL_03347 or AXYL_06484 or MetaCyc_GJUB_3347_MONOMER or MetaCyc_GJUB_6484_MONOMER | -
L-glutamate:NAD+ oxidoreductase (deaminating) | H2O + NAD(+) + L-glutamate <-> H(+) + NADH(2-) + NH4(+) + 2-oxoglutarate | intracellular | 1.4.1.2, 1.4.1.3, 1.4.1.4 | AXYL_02857 or AXYL_06176 or AXYL_00206 or AXYL_00207 or AXYL_03537 or AXYL_05509 | -
L-Glutamate:NADP+ oxidoreductase (deaminating) | H2O + NADP(+) + L-glutamate <-> H(+) + NH4(+) + 2-oxoglutarate + NADPH | intracellular | 1.4.1.13, 1.4.1.2, 1.4.1.3, 1.4.1.4 | AXYL_02857 or AXYL_06176 or AXYL_00206 or AXYL_00207 or AXYL_03537 or AXYL_05509 or MetaCyc_GJUB_1946_MONOMER or MetaCyc_GJUB_206_MONOMER or MetaCyc_GJUB_6176_MONOMER or MetaCyc_GJUB_2857_MONOMER | -
N2-Acetyl-L-ornithine:2-oxoglutarate aminotransferase | 2-oxoglutarate + N(2)-acetyl-L-ornithine zwitterion <-> 2-acetamido-5-oxopentanoate + L-glutamate | intracellular | 2.6.1.11 | AXYL_00078 or AXYL_01974 or MetaCyc_GJUB_1974_MONOMER | -
N-acetyl-L-glutamate-5-semialdehyde:NADP+ 5-oxidoreductase (phosphrylating) | H(+) + N-acetyl-L-gamma-glutamyl phosphate(3-) + NADPH <-> 2-acetamido-5-oxopentanoate + NADP(+) + phosphate | intracellular | 1.2.1.38 | AXYL_00663 or AXYL_03038 or MetaCyc_GJUB_663_MONOMER or MetaCyc_GJUB_3038_MONOMER | -
(S)-1-pyrroline-5-carboxylate:NADP+ oxidoreductase | 2 H2O + (S)-1-pyrroline-5-carboxylate + NADP(+) <-> H(+) + NADPH + L-glutamate | intracellular | 1.5.1.12 | AXYL_04126 or MetaCyc_GJUB_4126_MONOMER | -
(S)-1-pyrroline-5-carboxylate:NAD+ oxidoreductase | 2 H2O + (S)-1-pyrroline-5-carboxylate + NAD(+) <-> H(+) + NADH(2-) + L-glutamate | intracellular | 1.5.1.-, 1.5.1.12 | AXYL_04126 | -
acetyl-CoA:L-glutamate N-acetyltransferase | H(+) + CoA + N-acetyl-L-glutamate(2-) <-> acetyl-CoA(4-) + L-glutamate | intracellular | 2.1.4.1, 2.3.1.1 | AXYL_00571 or AXYL_02005 or MetaCyc_GJUB_571_MONOMER or MetaCyc_GJUB_2005_MONOMER | -
acetyl-CoA:putrescine N-acetyltransferase | H(+) + N-acetylputrescinium + CoA <-> putrescine + acetyl-CoA(4-) | intracellular | 2.3.1.57 | AXYL_02617 or MetaCyc_GJUB_2617_MONOMER | -
S-adenosylmethioninamine:putrescine 3-aminopropyltransferase | H(+) + spermidine(3+) + 5'-S-methyl-5'-thioadenosine <-> putrescine + S-adenosylmethioninaminium | intracellular | 2.5.1.16 | AXYL_00253 or AXYL_02286 or AXYL_04396 or MetaCyc_GJUB_253_MONOMER or MetaCyc_GJUB_2286_MONOMER or MetaCyc_GJUB_4396_MONOMER | -
S-adenosyl-L-methionine carboxy-lyase [(5-deoxy-5-adenosyl)(3-aminopropyl)methylsulfonium-forming] | H(+) + S-adenosyl-L-methionine <-> CO(2) + S-adenosylmethioninaminium | intracellular | 4.1.1.50 | AXYL_04391 or MetaCyc_GJUB_4391_MONOMER | -
S-adenosylmethioninamine:spermidine 3-aminopropyltransferase | H(+) + 5'-S-methyl-5'-thioadenosine + spermine(4+) <-> spermidine(3+) + S-adenosylmethioninaminium | intracellular | 2.5.1.16, 2.5.1.22 | AXYL_00253 or AXYL_02286 or AXYL_04396 or MetaCyc_GJUB_253_MONOMER or MetaCyc_GJUB_2286_MONOMER or MetaCyc_GJUB_3216_MONOMER or MetaCyc_GJUB_4396_MONOMER | -
L-arginine carboxy-lyase (agmatine-forming) | H(+) + L-argininium(1+) <-> CO(2) + agmatinium(2+) | intracellular | 4.1.1.19 | AXYL_05640 or AXYL_05777 | -
Agmatine amidinohydrolase | H2O + agmatinium(2+) <-> urea + putrescine | intracellular | 3.5.3.11 | AXYL_05052 | -
N-Acetylputrescine acetylhydrolase | putrescine + acetate <-> N-acetylputrescinium + H2O | intracellular | 3.5.1.62 | AXYL_02617 or MetaCyc_GJUB_5356_MONOMER | -
putrescine:2-oxoglutarate aminotransferase | putrescine + 2-oxoglutarate <-> 4-ammoniobutanal + L-glutamate | intracellular | 2.6.1.29, 2.6.1.82 | MetaCyc_GJUB_3295_MONOMER | -
4-Aminobutyraldehyde:NAD+ oxidoreductase | H2O + 4-ammoniobutanal + NADP(+) <-> 2 H(+) + 4-aminobutanoate + NADPH | intracellular | 1.2.1.3 | AXYL_00303 or AXYL_00335 or AXYL_02611 or AXYL_04728 or AXYL_06097 | -
4-aminobutanal:NAD+ 1-oxidoreductase | H2O + 4-ammoniobutanal + NAD(+) <-> 2 H(+) + NADH(2-) + 4-aminobutanoate | intracellular | 1.2.1.-, 1.2.1.19, 1.2.1.3 | AXYL_00303 or AXYL_00335 or AXYL_02611 or AXYL_04728 or AXYL_06097 or MetaCyc_GJUB_3090_MONOMER | -
L-Proline:NAD+ 5-oxidoreductase | H(+) + H(+) + NADH(2-) + (S)-1-pyrroline-5-carboxylate <-> L-proline + NAD(+) | intracellular | 1.5.1.2, 1.5.99.8 | AXYL_03316 or AXYL_02367 or AXYL_04126 | -
trans-4-Hydroxy-L-proline:NAD+ 5-oxidoreductase | H(+) + H(+) + NADH(2-) + 1-pyrroline-3-hydroxy-5-carboxylate <-> NAD(+) + trans-4-hydroxy-L-proline zwitterion | intracellular | 1.5.1.12, 1.5.1.2 | AXYL_03316 | -
trans-4-Hydroxy-L-proline:NADP+ 5-oxidoreductase | H(+) + H(+) + NADPH + 1-pyrroline-3-hydroxy-5-carboxylate <-> NADP(+) + trans-4-hydroxy-L-proline zwitterion | intracellular | 1.5.1.12, 1.5.1.2 | AXYL_03316 | -
trans-4-Hydroxy-L-proline:(acceptor) oxidoreductase | H(+) + FADH2 + 1-pyrroline-3-hydroxy-5-carboxylate <-> trans-4-hydroxy-L-proline zwitterion + FAD | intracellular | 1.5.-.-, 1.5.1.12, 1.5.99.8 | AXYL_03316 | -
L-Proline:NADP+ 5-oxidoreductase | 2 H(+) + (S)-1-pyrroline-5-carboxylate + NADPH <-> L-proline + NADP(+) | intracellular | 1.5.1.2 | AXYL_03316 or AXYL_02367 or AXYL_04126 or MetaCyc_GJUB_3316_MONOMER | -
L-1-Pyrroline-3-hydroxy-5-carboxylate:NADP+ oxidoreductase | 2 H2O + NADP(+) + 1-pyrroline-3-hydroxy-5-carboxylate <-> H(+) + 4-hydroxy-L-glutamate(1-) + NADPH | intracellular | 1.5.1.12 | AXYL_04126 | -
L-1-Pyrroline-3-hydroxy-5-carboxylate:NAD+ oxidoreductase | 2 H2O + NAD(+) + 1-pyrroline-3-hydroxy-5-carboxylate <-> H(+) + NADH(2-) + 4-hydroxy-L-glutamate(1-) | intracellular | 1.5.1.-, 1.5.1.12 | AXYL_04126 or MetaCyc_GJUB_4126_MONOMER | -
L-erythro-4-Hydroxyglutamate:NAD+ oxidoreductase | H2O + L-4-hydroxyglutamate semialdehyde + NAD(+) <-> 2 H(+) + NADH(2-) + 4-hydroxy-L-glutamate(1-) | intracellular | 1.5.1.12, 1.5.99.8 | AXYL_04126 or AXYL_02367 | -
L-erythro-4-hydroxyglutamate:2-oxoglutarate aminotransferase | 2-oxoglutarate + 4-hydroxy-L-glutamate(1-) <-> L-glutamate + D-4-hydroxy-2-oxoglutarate | intracellular | 2.6.1.1, 2.6.1.23 | AXYL_03537 or AXYL_05509 or AXYL_03859 or AXYL_06268 | -
D-Aspartate:2-oxoglutarate aminotransferase | 4-hydroxy-L-glutamate(1-) + oxaloacetate <-> D-4-hydroxy-2-oxoglutarate + D-aspartate(1-) | intracellular | 2.6.1.21 | AXYL_03859 or AXYL_06268 or AXYL_03537 or AXYL_05509 | -
D-4-Hydroxy-2-oxoglutarate glyoxylate-lyase | pyruvate + glyoxylate <-> D-4-hydroxy-2-oxoglutarate | intracellular | 4.1.1.3, 4.1.2.14, 4.1.3.16 | AXYL_00945 | -
N2-Acetyl-L-ornithine:L-glutamate N-acetyltransferase | L-ornithinium(1+) + N-acetyl-L-glutamate(2-) <-> N(2)-acetyl-L-ornithine zwitterion + L-glutamate | intracellular | 2.3.1.35 | AXYL_00571 or AXYL_00856 or AXYL_01293 or AXYL_01525 or MetaCyc_GJUB_571_MONOMER | -
N2-Acetyl-L-ornithine amidohydrolase | H2O + N(2)-acetyl-L-ornithine zwitterion <-> L-ornithinium(1+) + acetate | intracellular | 3.5.1.14, 3.5.1.16 | AXYL_00856 or AXYL_01293 or AXYL_01525 or AXYL_00571 or MetaCyc_GJUB_856_MONOMER or MetaCyc_GJUB_1293_MONOMER or MetaCyc_GJUB_1525_MONOMER or MetaCyc_GJUB_5506_MONOMER | -
L-Arginine amidinohydrolase | H2O + L-argininium(1+) <-> L-ornithinium(1+) + urea | intracellular | 3.5.3.1 | AXYL_03296 or AXYL_05520 or MetaCyc_GJUB_5052_MONOMER or MetaCyc_GJUB_5520_MONOMER or MetaCyc_GJUB_3296_MONOMER | -
L-Ornithine:2-oxo-acid aminotransferase | L-ornithinium(1+) + 2-oxoglutarate <-> L-glutamic 5-semialdehyde zwitterion + L-glutamate | intracellular | 2.6.1.13 | AXYL_03295 | -
L-Glutamate 5-semialdehyde:NAD+ oxidoreductase | H2O + L-glutamic 5-semialdehyde zwitterion + NAD(+) <-> 2 H(+) + NADH(2-) + L-glutamate | intracellular | 1.5.1.12 | AXYL_04126 | -
ATP:L-glutamate 5-phosphotransferase | ATP + L-glutamate <-> L-gamma-glutamyl phosphate(2-) + ADP | intracellular | 2.7.2.11 | AXYL_06055 or MetaCyc_GJUB_6055_MONOMER | -
L-glutamate-5-semialdehyde:NADP+ 5-oxidoreductase (phosphorylating) | H(+) + L-gamma-glutamyl phosphate(2-) + NADPH <-> L-glutamic 5-semialdehyde zwitterion + NADP(+) + phosphate | intracellular | 1.2.1.41 | AXYL_04820 or MetaCyc_GJUB_4820_MONOMER | -
R03314 | H(+) + H2O + (S)-1-pyrroline-5-carboxylate <-> L-glutamic 5-semialdehyde zwitterion | intracellular | - | - | -
R07418 | 2 H(+) + 4-(L-gamma-glutamylamino)butanoate + NADPH <-> gamma-glutamyl-gamma-aminobutyraldehyde + H2O + NADP(+) | intracellular | 1.2.1.- | AXYL_03090 | -
R07417 | H(+) + H(+) + NADH(2-) + 4-(L-gamma-glutamylamino)butanoate <-> gamma-glutamyl-gamma-aminobutyraldehyde + H2O + NAD(+) | intracellular | 1.2.1.- | AXYL_03090 | -
N4-Acetylaminobutanal:NAD+ oxidoreductase | 2 H(+) + NADH(2-) + 4-acetamidobutanoate <-> 4-acetamidobutanal + H2O + NAD(+) | intracellular | 1.2.1.3 | AXYL_00303 or AXYL_00335 or AXYL_02611 or AXYL_04728 or AXYL_06097 or MetaCyc_GJUB_2611_MONOMER or MetaCyc_GJUB_4153_MONOMER or MetaCyc_GJUB_4716_MONOMER or MetaCyc_GJUB_5412_MONOMER or MetaCyc_GJUB_5474_MONOMER or MetaCyc_GJUB_6097_MONOMER or MetaCyc_GJUB_6483_MONOMER or MetaCyc_GJUB_303_MONOMER or MetaCyc_GJUB_335_MONOMER or MetaCyc_GJUB_4212_MONOMER or MetaCyc_GJUB_4728_MONOMER or MetaCyc_GJUB_4965_MONOMER | -
N-succinyl-L-glutamate 5-semialdehyde:NAD+ oxidoreductase | 2 H(+) + NADH(2-) + N-(3-carboxylatopropanoyl)-L-glutamate(3-) <-> N-succinyl-L-glutamic 5-semialdehyde(2-) + H2O + NAD(+) | intracellular | 1.2.1.71 | MetaCyc_GJUB_2611_MONOMER or MetaCyc_GJUB_4153_MONOMER or MetaCyc_GJUB_4716_MONOMER or MetaCyc_GJUB_5412_MONOMER or MetaCyc_GJUB_5474_MONOMER or MetaCyc_GJUB_6097_MONOMER or MetaCyc_GJUB_6483_MONOMER | -
N2-succinyl-L-ornithine:2-oxoglutarate 5-aminotransferase | N(2)-succinyl-L-ornithinate(1-) + 2-oxoglutarate <-> N-succinyl-L-glutamic 5-semialdehyde(2-) + L-glutamate | intracellular | 2.6.1.81 | MetaCyc_GJUB_78_MONOMER | -
L-Glutamine amidohydrolase | H2O + L-glutamine zwitterion <-> NH4(+) + L-glutamate | intracellular | 1.4.1.13, 1.4.7.1, 3.5.1.2, 3.5.1.38, 4.3.3.6, 6.3.5.4, 6.3.5.5 | AXYL_03347 or AXYL_06484 or MetaCyc_GJUB_1946_MONOMER or MetaCyc_GJUB_206_MONOMER or MetaCyc_GJUB_207_MONOMER or MetaCyc_GJUB_4992_MONOMER or MetaCyc_GJUB_4993_MONOMER or MetaCyc_GJUB_5612_MONOMER | -
N-succinyl-L-glutamate amidohydrolase | succinate(2-) + L-glutamate <-> N-(3-carboxylatopropanoyl)-L-glutamate(3-) + H2O | intracellular | 3.5.1.96 | MetaCyc_GJUB_394_MONOMER or MetaCyc_GJUB_463_MONOMER or MetaCyc_GJUB_694_MONOMER or MetaCyc_GJUB_1562_MONOMER or MetaCyc_GJUB_2299_MONOMER or MetaCyc_GJUB_4879_MONOMER | -
4-Guanidinobutanamide amidohydrolase | H2O + 4-guanidiniumylbutanamide(1+) <-> 4-guanidinobutanoic acid zwitterion + NH4(+) | intracellular | 3.5.1.4 | AXYL_00358 or AXYL_03679 or AXYL_04823 or MetaCyc_GJUB_23_MONOMER or MetaCyc_GJUB_137_MONOMER or MetaCyc_GJUB_561_MONOMER or MetaCyc_GJUB_1999_MONOMER or MetaCyc_GJUB_2418_MONOMER or MetaCyc_GJUB_2495_MONOMER or MetaCyc_GJUB_2605_MONOMER or MetaCyc_GJUB_2634_MONOMER or MetaCyc_GJUB_2851_MONOMER or MetaCyc_GJUB_3137_MONOMER or MetaCyc_GJUB_3165_MONOMER or MetaCyc_GJUB_3385_MONOMER or MetaCyc_GJUB_3679_MONOMER or MetaCyc_GJUB_4093_MONOMER or MetaCyc_GJUB_5631_MONOMER or MetaCyc_GJUB_6242_MONOMER or MetaCyc_GJUB_358_MONOMER | -
Agmatine iminohydrolase | H2O + agmatinium(2+) <-> N-carbamoylputrescinium(1+) + NH4(+) | intracellular | 3.5.3.12 | AXYL_00096 or MetaCyc_GJUB_96_MONOMER | -
urea-1-carboxylate amidohydrolase | 3 H(+) + urea-1-carboxylate + H2O <-> 2 CO(2) + 2 NH4(+) | intracellular | 3.5.1.54 | AXYL_05233 or MetaCyc_GJUB_484_MONOMER or MetaCyc_GJUB_4917_MONOMER or MetaCyc_GJUB_5233_MONOMER | -
N2-succinyl-L-arginine iminohydrolase (decarboxylating) | 2 H(+) + N(2)-(3-carboxylatopropionyl)-L-arginine(1-) + 2 H2O <-> N(2)-succinyl-L-ornithinate(1-) + CO(2) + 2 NH4(+) | intracellular | 2.6.1.69, 3.5.3.23 | - | -
N-Carbamoylsarcosine amidohydrolase | 2 H(+) + N-carbamoylsarcosinate + H2O <-> CO(2) + NH4(+) + sarcosine | intracellular | 3.5.1.59 | - | -
ATP:carbamate phosphotransferase | 2 H(+) + carbamoyl phosphate(2-) + ADP <-> CO(2) + NH4(+) + ATP | intracellular | 2.7.2.2 | - | -
L-ornithine ammonia-lyase (cyclizing; L-proline-forming) | L-ornithinium(1+) <-> L-proline + NH4(+) | intracellular | 4.3.1.12 | AXYL_00270 or AXYL_00273 or AXYL_03635 or AXYL_03920 or MetaCyc_GJUB_270_MONOMER or MetaCyc_GJUB_3635_MONOMER or MetaCyc_GJUB_3920_MONOMER or MetaCyc_GJUB_273_MONOMER | -
Creatinine iminohydrolase | H(+) + creatinine + H2O <-> NH4(+) + N-methylhydantoin | intracellular | 3.5.4.1, 3.5.4.21 | AXYL_00042 or AXYL_05738 or MetaCyc_GJUB_42_MONOMER | -
N-Methylimidazolidine-2,4-dione amidohydrolase (ATP-hydrolysing) | 2 H(+) + N-carbamoylsarcosinate + ADP + phosphate <-> N-methylhydantoin + 2 H2O + ATP | intracellular | 3.5.2.14 | AXYL_02695 or AXYL_02696 or AXYL_04686 or AXYL_04687 or MetaCyc_GJUB_2696_MONOMER or MetaCyc_GJUB_4686_MONOMER or MetaCyc_GJUB_4687_MONOMER | -
L-proline:(acceptor) oxidoreductase | H(+) + AH2 + (S)-1-pyrroline-5-carboxylate <-> L-proline + an oxidized electron acceptor | intracellular | 1.5.99.8 | AXYL_02367 or AXYL_04126 or AXYL_03316 or MetaCyc_GJUB_2367_MONOMER | -
R00135 | H2O + a peptide <-> L-proline + a peptide | intracellular | 3.4.11.5 | AXYL_05816 | -
proline racemase | D-proline zwitterion <-> L-proline | intracellular | 5.1.1.4 | AXYL_04854 or MetaCyc_GJUB_4854_MONOMER | -
N-(omega)-Hydroxyarginine,NADPH:oxygen oxidoreductase (nitric-oxide-forming) | H(+) + 2 H2O + 2 L-citrulline zwitterion + 2 nitric oxide + NADP(+) <-> 2 H(+) + 2 N(omega)-hydroxyarginine + 2 dioxygen + NADPH | intracellular | 1.14.13.165, 1.14.13.39 | MetaCyc_GJUB_1521_MONOMER | -
L-Arginine,NADPH:oxygen oxidoreductase (N-(omega)-hydroxyarginine-forming) | H(+) + dioxygen + NADPH + L-argininium(1+) <-> H(+) + N(omega)-hydroxyarginine + H2O + NADP(+) | intracellular | 1.14.13.165, 1.14.13.39 | MetaCyc_GJUB_1521_MONOMER | -
L-Arginine,NADPH:oxygen oxidoreductase (nitric-oxide-forming) | 4 H2O + 2 L-citrulline zwitterion + 2 nitric oxide + 3 NADP(+) <-> H(+) + 4 dioxygen + 3 NADPH + 2 L-argininium(1+) | intracellular | 1.14.13.165, 1.14.13.39 | MetaCyc_GJUB_1521_MONOMER | -
2-(Nomega-L-arginino)succinate arginine-lyase (fumarate-forming) | L-argininium(1+) + fumarate(2-) <-> (N(omega)-L-arginino)succinate(1-) | intracellular | 4.3.2.1 | AXYL_02654 or AXYL_05748 or MetaCyc_GJUB_2654_MONOMER | -
L-Citrulline:L-aspartate ligase (AMP-forming) | H(+) + diphosphate(3-) + AMP + (N(omega)-L-arginino)succinate(1-) <-> L-citrulline zwitterion + ATP + L-aspartate(1-) | intracellular | 6.3.4.5 | AXYL_01967 or MetaCyc_GJUB_1967_MONOMER | -
N-acetyl-L-citrulline amidohydrolase | H2O + N-acetyl-L-citrullinate <-> L-citrulline zwitterion + acetate | intracellular | 3.5.1.16, 3.5.1.- | AXYL_00856 or AXYL_01293 or AXYL_01525 or MetaCyc_GJUB_856_MONOMER or MetaCyc_GJUB_1293_MONOMER or MetaCyc_GJUB_1525_MONOMER or MetaCyc_GJUB_5506_MONOMER | -
Carbamoyl-phosphate:L-ornithine carbamoyltransferase | H(+) + L-citrulline zwitterion + phosphate <-> L-ornithinium(1+) + carbamoyl phosphate(2-) | intracellular | 2.1.3.3 | MetaCyc_GJUB_1973_MONOMER | -
Urea:carbon-dioxide ligase (ADP-forming) | H(+) + urea-1-carboxylate + ADP + phosphate <-> urea + ATP + bicarbonate | intracellular | 6.3.4.6 | AXYL_04917 or AXYL_05232 | -
ATP:N-acetyl-L-glutamate 5-phosphotransferase | ATP + N-acetyl-L-glutamate(2-) <-> N-acetyl-L-gamma-glutamyl phosphate(3-) + ADP | intracellular | 2.7.2.8 | AXYL_06157 or MetaCyc_GJUB_6157_MONOMER | -